One subsystem of Lactobacillus kitasatonis DSM 16761 = JCM 1039 (Tjmoutinho/Lactobacillus), a genome-scale metabolic model of Lactobacillus kitasatonis DSM 16761 = JCM 1039: 3 reactions and 4 genes.
The model file names no subsystems; reactions are grouped by the subsystem or pathway that their identifiers have in BiGG, VMH, KEGG or MetaCyc, so a group may be only a fragment of its pathway.

1. L-cysteinylglycine dipeptidase, EC 3.4.11.1, 3.4.11.2, 3.4.11.23
   H2O + Cys-Gly <=> Glycine + L-Cysteine  (cytosol)
   Genes: 1423767_._3_._peg_._396 or 1423767_._3_._peg_._1244

2. glutathione gamma-glutamylaminopeptidase, EC 2.3.2.2, 3.4.19.13
   L-Glutamate + Cys-Gly => H2O + GSH  (cytosol)

3. Thiosulfate:thiol sulfurtransferase, EC 2.8.1.3
   2 GSH + H2S2O3 <=> H+ + Sulfite + Oxidized glutathione + H2S  (cytosol)
   Genes: 1423767_._3_._peg_._1648 or 1423767_._3_._peg_._1910

Genes: 1423767_._3_._peg_._396, 1423767_._3_._peg_._1244, 1423767_._3_._peg_._1648, 1423767_._3_._peg_._1910

Subsystem: Glutathione metabolism